Pathway: Glyoxylate and dicarboxylate metabolism - Chlamydia trachomatis L2c
KEGG pathway cto00630
Organism: Chlamydia trachomatis L2c (Prokaryotes > Bacteria > Chlamydiota > Chlamydia)
Projected from a reference pathway through KEGG orthologs, so not all of it need apply to this organism.
Class: Metabolism > Carbohydrate metabolism

Reactions:
- Glycine => L-Serine. 5,10-Methylenetetrahydrofolate + Glycine + H2O <=> Tetrahydrofolate + L-Serine (R00945, EC 2.1.2.1). Catalysed by glycine hydroxymethyltransferase: CTL2C_121.
- Glycine => Ammonia. Glycine + Tetrahydrofolate + NAD+ <=> 5,10-Methylenetetrahydrofolate + Ammonia + CO2 + NADH + H+ (R01221, EC 1.4.1.27). Catalysed by dihydrolipoyl dehydrogenase: lpdA (CTL2C_451); glycine cleavage system H protein: CTL2C_83.
- (S)-Malate <=> Oxaloacetate. (S)-Malate + NAD+ <=> Oxaloacetate + NADH + H+ (R00342, EC 1.1.1.37). Catalysed by malate dehydrogenase: CTL2C_743.
